Biotin metabolism in an organism or community that the file does not name
Subsystem of Model Exported from COBRA Toolbox (gibbslab/GSMs), a genome-scale metabolic model of an organism or community that the file does not name. It holds 15 reactions and 19 genes.
The model file names no subsystems; reactions are grouped by the subsystem or pathway that their identifiers have in BiGG, VMH, KEGG or MetaCyc, so a group may be only a fragment of its pathway.

1. 6-Carboxyhexanoyl-CoA:L-alanine C-carboxyhexanoyltransferase (R03210)
   L_Alanine + 6_Carboxyhexanoyl_CoA ⇌ CO2 + CoA + 8_Amino_7_oxononanoate  (cytosol)
   Genes: 102588612

2. S-Adenosyl-L-methionine:8-amino-7-oxononanoate aminotransferase (R03231)
   S_Adenosyl_L_methionine + 8_Amino_7_oxononanoate ⇌ 7,8_Diaminononanoate + S_Adenosyl_4_methylthio_2_oxobutanoate  (cytosol)
   Genes: 102579954

3. 7,8-Diaminononanoate:carbon-dioxide cyclo-ligase (R03182)
   ATP + CO2 + 7,8_Diaminononanoate ⇌ ADP + Orthophosphate + Dethiobiotin  (cytosol)
   Genes: 102579954

4. dethiobiotin:sulfur sulfurtransferase (R01078)
   2 H+ + 2 S_Adenosyl_L_methionine + Dethiobiotin + 2 e + Sulfur donor ⇌ 2 L_Methionine + Biotin + 2 5'_Deoxyadenosine  (cytosol)
   Genes: 102591782

5. Biotin:CoA ligase (AMP-forming) (R01074)
   ATP + Biotin ⇌ Diphosphate + Biotinyl_5'_AMP  (cytosol)
   Genes: 102584525

6. Biotinyl-5'-AMP:apo-[carboxylase] ligase (AMP-forming) (R05145)
   Biotinyl_5'_AMP + Apo ⇌ AMP + Holo  (cytosol)
   Genes: 102584525

7. RXN-11484 (R10124)
   L_Alanine + Pimeloyl_[acyl_carrier protein] ⇌ CO2 + 8_Amino_7_oxononanoate + Acyl_carrier protein  (cytosol)
   Genes: 102588612

8. malonyl-[acyl-carrier protein]-methyl-ester:malonyl-[acyl-carrier protein] C-acyltransferase (R10115)
   Malonyl_[acyl_carrier protein] + Malonyl_[acp] methyl ester ⇌ CO2 + Acyl_carrier protein + 3_Ketoglutaryl_[acp] methyl ester  (cytosol)
   Genes: 102605843 and 102602484 and 102605602 and 102585413 and 102590505 and 102591472 and 102602451

9. 3-hydroxyglutaryl-[acp]-methyl-ester:NADP+ oxidoreductase (R10116)
   H+ + NADPH + 3_Ketoglutaryl_[acp] methyl ester ⇌ NADP+ + 3_Hydroxyglutaryl_[acp] methyl ester  (cytosol)
   Genes: 102580300 and 102578766 and 102587664 and 102591367 and 102591690

10. 3-hydroxyglutaryl-[acp]-methyl-ester hydro-lyase (R10117)
   3_Hydroxyglutaryl_[acp] methyl ester ⇌ H2O + Enoylglutaryl_[acp] methyl ester  (cytosol)
   Genes: 102585835

11. glutaryl-[acp]-methyl-ester:NADP+ oxidoreductase (R10118)
   H+ + NADPH + Enoylglutaryl_[acp] methyl ester ⇌ NADP+ + Glutaryl_[acp] methyl ester  (cytosol)
   Genes: 102606380 and 102593496

12. glutaryl-[acp]-methyl-ester:malonyl-[acyl-carrier protein] C-acyltransferase (decarboxylating) (R10119)
   Malonyl_[acyl_carrier protein] + Glutaryl_[acp] methyl ester ⇌ CO2 + Acyl_carrier protein + 3_Ketopimeloyl_[acp] methyl ester  (cytosol)
   Genes: 102605843 and 102602484 and 102605602 and 102585413 and 102590505 and 102591472 and 102602451

13. 3-hydroxypimeloyl-[acp]-methyl-ester:NADP+ oxidoreductase (R10120)
   H+ + NADPH + 3_Ketopimeloyl_[acp] methyl ester ⇌ NADP+ + 3_Hydroxypimeloyl_[acp] methyl ester  (cytosol)
   Genes: 102580300 and 102578766 and 102587664 and 102591367 and 102591690

14. 3-hydroxypimeloyl-[acp]-methyl-ester hydro-lyase (R10121)
   3_Hydroxypimeloyl_[acp] methyl ester ⇌ H2O + Enoylpimeloyl_[acp] methyl ester  (cytosol)
   Genes: 102585835

15. pimelyl-[acyl-carrier protein]-methyl-ester:NADP+ oxidoreductase (R10122)
   H+ + NADPH + Enoylpimeloyl_[acp] methyl ester ⇌ NADP+ + Pimeloyl_[acyl_carrier protein] methyl ester  (cytosol)
   Genes: 102606380 and 102593496

Genes: 102591782, 102588612, 102584525, 102579954, 102605843, 102602484, 102605602, 102585413, 102590505, 102591472, 102602451, 102580300, 102578766, 102587664, 102591367, 102591690, 102585835, 102606380, 102593496